A KEGG organism pathway
Organism: Paenibacillus polymyxa SC2 (Prokaryotes > Bacteria > Bacilli > Paenibacillus) (part 2 of 2)
Projected from a reference pathway through KEGG orthologs, so not all of it need apply to this organism.

Further reactions:
  Pyruvate <=> Acetyl-CoA. Pyruvate + CoA + NAD+ <=> Acetyl-CoA + CO2 + NADH + H+ (R00209, EC 1.2.1.104). Catalysed by pyruvate dehydrogenase E1 component subunit alpha: pdhA (PPSC2_13545); pyruvate dehydrogenase E1 component subunit beta: pdhB (PPSC2_13540); dihydrolipoyl dehydrogenase: lpdA (PPSC2_03400), pdhD (PPSC2_13530), lpdV (PPSC2_14975); pyruvate dehydrogenase E2 component (dihydrolipoyllysine-residue acetyltransferase): pdhC (PPSC2_13535).
  Pyruvate <=> Acetyl-CoA. Acetyl-CoA + Formate <=> CoA + Pyruvate (R00212, EC 2.3.1.54). Catalysed by formate C-acetyltransferase: tdcE (PPSC2_15240).
  (S)-3-Hydroxybutanoyl-CoA <=> Acetoacetyl-CoA. (S)-3-Hydroxybutanoyl-CoA + NADP+ <=> Acetoacetyl-CoA + NADPH + H+ (R01976, EC 1.1.1.157). Catalysed by 3-hydroxybutyryl-CoA dehydrogenase: hbd2.
  L-Glutamate <=> L-Glutamine. 2 L-Glutamate + NADP+ <=> L-Glutamine + 2-Oxoglutarate + NADPH + H+ (R00114, EC 1.4.1.13). Catalysed by glutamate synthase (NADPH) large chain: gltA; glutamate synthase (NADPH) small chain: gltB.
  2-Oxoglutarate <=> Succinyl-CoA. 2-Oxoglutarate + CoA + NAD+ <=> Succinyl-CoA + CO2 + NADH + H+ (R08549, EC 1.2.1.105). Catalysed by 2-oxoglutarate dehydrogenase E1 component: sucA (PPSC2_06965); dihydrolipoyl dehydrogenase: lpdA, pdhD, lpdV; 2-oxoglutarate dehydrogenase E2 component (dihydrolipoamide succinyltransferase): odhB (PPSC2_06970).
  L-Glutamate <=> L-Glutamyl-tRNA(Glu). tRNA(Glu) + L-Glutamate + ATP <=> L-Glutamyl-tRNA(Glu) + Diphosphate + AMP (R05578, EC 6.1.1.17). Catalysed by glutamyl-tRNA synthetase: gltX1 (PPSC2_10565).
  L-Glutamyl-tRNA(Glu) <=> (S)-4-Amino-5-oxopentanoate. L-Glutamyl-tRNA(Glu) + NADPH + H+ <=> (S)-4-Amino-5-oxopentanoate + tRNA(Glu) + NADP+ (R04109, EC 1.2.1.70). Catalysed by glutamyl-tRNA reductase: hemA (PPSC2_19480).
  (S)-4-Amino-5-oxopentanoate <=> 5-Aminolevulinate. 5-Aminolevulinate <=> (S)-4-Amino-5-oxopentanoate (R02272, EC 5.4.3.8). Catalysed by glutamate-1-semialdehyde 2,1-aminomutase: gsaB (PPSC2_04075), hemL (PPSC2_19450).
  5-Aminolevulinate <=> Porphobilinogen. 2 5-Aminolevulinate <=> Porphobilinogen + 2 H2O (R00036, EC 4.2.1.24). Catalysed by porphobilinogen synthase: hemB (PPSC2_19455).
  Porphobilinogen <=> Hydroxymethylbilane. 4 Porphobilinogen + H2O <=> Hydroxymethylbilane + 4 Ammonia (R00084, EC 2.5.1.61). Catalysed by hydroxymethylbilane synthase: hemC (PPSC2_19465).
  Hydroxymethylbilane <=> Uroporphyrinogen III. Hydroxymethylbilane <=> Uroporphyrinogen III + H2O (R03165, EC 4.2.1.75). Catalysed by uroporphyrinogen-III synthase: hemD (PPSC2_23710); uroporphyrinogen III methyltransferase / synthase: hemX (PPSC2_19460).
  Uroporphyrinogen III <=> Precorrin 2. 2 S-Adenosyl-L-methionine + Uroporphyrinogen III <=> 2 S-Adenosyl-L-homocysteine + Precorrin 2 (R03194, EC 2.1.1.107). Catalysed by uroporphyrinogen III methyltransferase / synthase: hemX.
  3-Phospho-D-glycerate <=> 3-Phosphonooxypyruvate. 3-Phospho-D-glycerate + NAD+ <=> 3-Phosphonooxypyruvate + NADH + H+ (R01513, EC 1.1.1.95). Catalysed by D-3-phosphoglycerate dehydrogenase / 2-oxoglutarate reductase: serA3 (PPSC2_14770).
  Glycerone phosphate <=> Methylglyoxal. Glycerone phosphate <=> Methylglyoxal + Orthophosphate (R01016, EC 4.2.3.3). Catalysed by methylglyoxal synthase: mgsA (PPSC2_14465).
  D-Fructose 6-phosphate <=> D-Erythrose 4-phosphate. D-Fructose 6-phosphate + Orthophosphate <=> Acetyl phosphate + D-Erythrose 4-phosphate + H2O (R00761, EC 4.1.2.22). Catalysed by xylulose-5-phosphate/fructose-6-phosphate phosphoketolase: xfp (PPSC2_01320).
  D-Ribose 5-phosphate <=> 5-Phospho-alpha-D-ribose 1-diphosphate. ATP + D-Ribose 5-phosphate <=> AMP + 5-Phospho-alpha-D-ribose 1-diphosphate (R01049, EC 2.7.6.1). Catalysed by ribose-phosphate pyrophosphokinase: prs (PPSC2_00190), PPSC2_27160.
  L-Serine <=> O-Acetyl-L-serine. L-Serine + Acetyl-CoA <=> O-Acetyl-L-serine + CoA (R00586, EC 2.3.1.30). Catalysed by serine O-acetyltransferase: cysE (PPSC2_22540).
  Hydrogen sulfide + O-Acetyl-L-serine <=> Acetate + L-Cysteine. O-Acetyl-L-serine + Hydrogen sulfide <=> L-Cysteine + Acetate (R00897, EC 2.5.1.47). Catalysed by cysteine synthase: cysK1 (PPSC2_00320), cysK3 (PPSC2_04685), cysK5 (PPSC2_15930).
  L-Serine <=> 5,10-Methylenetetrahydromethanopterin. L-Serine + 5,6,7,8-Tetrahydromethanopterin <=> 5,10-Methylenetetrahydromethanopterin + Glycine + H2O (R09099, EC 2.1.2.1). Catalysed by glycine hydroxymethyltransferase: glyA.
  2-Phospho-D-glycerate <=> 3-Phospho-D-glycerate (R01518, EC 5.4.2.11, 5.4.2.12). Catalysed by 2,3-bisphosphoglycerate-dependent phosphoglycerate mutase: gpmA1 (PPSC2_00570), gpmA3 (PPSC2_24275), pgm3 (PPSC2_25135); 2,3-bisphosphoglycerate-independent phosphoglycerate mutase: pgm1 (PPSC2_00965).
  alpha-D-Glucose 6-phosphate <=> beta-D-Fructose 6-phosphate (R02740, EC 5.3.1.9). Catalysed by glucose-6-phosphate isomerase: pgi.
  3-Fumarylpyruvate <=> Fumarate + Pyruvate. 3-Fumarylpyruvate + H2O <=> Fumarate + Pyruvate (R01085, EC 3.7.1.20). Catalysed by fumarylpyruvate hydrolase: PPSC2_08890.
  4-Hydroxybenzoate <=> Phenol. 4-Hydroxybenzoate <=> Phenol + CO2 (R01238, EC 4.1.1.61). Catalysed by vanillate/4-hydroxybenzoate decarboxylase subunit C: yclC (PPSC2_02135); flavin prenyltransferase: yclB (PPSC2_02130), ubiX (PPSC2_14615); 4-hydroxybenzoate decarboxylase subunit C: PPSC2_20525; vanillate/4-hydroxybenzoate decarboxylase subunit D: PPSC2_02140.
  Formate <=> CO2. Formate + NAD+ <=> H+ + CO2 + NADH (R00519, EC 1.17.1.9). Catalysed by formate dehydrogenase major subunit: yjgC (PPSC2_17380).
  2,3-Dihydroxytoluene <=> 2-Hydroxy-6-keto-2,4-heptadienoate. 2,3-Dihydroxytoluene + Oxygen <=> 2-Hydroxy-6-keto-2,4-heptadienoate (R04089, EC 1.13.11.2). Catalysed by catechol 2,3-dioxygenase: yfiE.
  S-(Hydroxymethyl)glutathione <=> S-Formylglutathione. S-(Hydroxymethyl)glutathione + NAD+ <=> S-Formylglutathione + NADH + H+ (R06983, EC 1.1.1.284). Catalysed by S-(hydroxymethyl)glutathione dehydrogenase / alcohol dehydrogenase: adhB3 (PPSC2_24890).
  D-Gluconic acid <=> 6-Phospho-D-gluconate. ATP + D-Gluconic acid <=> ADP + 6-Phospho-D-gluconate (R01737, EC 2.7.1.12). Catalysed by gluconokinase: gntK1 (PPSC2_02500), gntK3 (PPSC2_25070).
  2-Dehydro-3-deoxy-D-gluconate <=> (4S)-4,6-Dihydroxy-2,5-dioxohexanoate. 2-Dehydro-3-deoxy-D-gluconate + NAD+ <=> (4S)-4,6-Dihydroxy-2,5-dioxohexanoate + NADH + H+ (R01542, EC 1.1.1.127). Catalysed by 2-dehydro-3-deoxy-D-gluconate 5-dehydrogenase: kduD (PPSC2_24095).
  L-Aspartate 4-semialdehyde <=> (2S,4S)-4-Hydroxy-2,3,4,5-tetrahydrodipicolinate. L-Aspartate 4-semialdehyde + Pyruvate <=> (2S,4S)-4-Hydroxy-2,3,4,5-tetrahydrodipicolinate + H2O (R10147, EC 4.3.3.7). Catalysed by 4-hydroxy-tetrahydrodipicolinate synthase: dapA3 (PPSC2_10170), dapA5 (PPSC2_12195), dapA7 (PPSC2_12550).
  L-2,4-Diaminobutanoate <=> 1,3-Diaminopropane. L-2,4-Diaminobutanoate <=> 1,3-Diaminopropane + CO2 (R07650, EC 4.1.1.86). Catalysed by L-2,4-diaminobutyrate decarboxylase: sidD (PPSC2_18300).
  Ammonia <=> L-Glutamine. ATP + L-Glutamate + Ammonia <=> ADP + Orthophosphate + L-Glutamine (R00253, EC 6.3.1.2). Catalysed by glutamine synthetase: glnA1 (PPSC2_07325), glnA3 (PPSC2_13920).
  Acrylic acid <=> Acrylamide. Acrylic acid + Ammonia <=> Acrylamide + H2O (R05551, EC 3.5.1.4). Catalysed by amidase: gatA1 (PPSC2_07840), gat (PPSC2_12215).
  3'-Phosphoadenylyl sulfate <=> Adenylyl sulfate. 3'-Phosphoadenylyl sulfate + H2O <=> Adenylyl sulfate + Orthophosphate (R00508, EC 3.1.3.7). Catalysed by bifunctional oligoribonuclease and PAP phosphatase NrnA: mipP (PPSC2_10110).
  O-Succinyl-L-homoserine + Hydrogen sulfide <=> L-Homocysteine + Succinate (R01288, EC 2.5.1.48). Catalysed by cystathionine gamma-synthase: metC1 (PPSC2_07245).
  Thiosulfate <=> Sulfite. Thiosulfate + Cyanide ion <=> Sulfite + Thiocyanate (R01931, EC 2.8.1.1). Catalysed by thiosulfate/3-mercaptopyruvate sulfurtransferase: TST (PPSC2_17490).
  D-Glucose 1-phosphate <=> UDP-glucose. UTP + D-Glucose 1-phosphate <=> Diphosphate + UDP-glucose (R00289, EC 2.7.7.9). Catalysed by UTP--glucose-1-phosphate uridylyltransferase: yngB (PPSC2_01835), gtaB1 (PPSC2_05805), gtaB3 (PPSC2_22710).
  UDP-glucose <=> UDP-glucuronate. UDP-glucose + H2O + 2 NAD+ <=> UDP-glucuronate + 2 NADH + 2 H+ (R00286, EC 1.1.1.22). Catalysed by UDPglucose 6-dehydrogenase: ugdH (PPSC2_05860), tuaD (PPSC2_05940).
  Ethanol <=> Acetaldehyde. Ethanol + NADP+ <=> Acetaldehyde + NADPH + H+ (R00746, EC 1.1.1.2). Catalysed by alcohol dehydrogenase (NADP+): adhC1 (PPSC2_05035).
  Ethanol <=> Acetaldehyde. Ethanol + NAD+ <=> Acetaldehyde + NADH + H+ (R00754, EC 1.1.1.1). Catalysed by S-(hydroxymethyl)glutathione dehydrogenase / alcohol dehydrogenase: adhB3; acetaldehyde dehydrogenase / alcohol dehydrogenase: adhE; alcohol dehydrogenase, propanol-preferring: adhA (PPSC2_01630), adh3 (PPSC2_12305).
  D-Fructose 1-phosphate <=> Glycerone phosphate. D-Fructose 1-phosphate <=> Glycerone phosphate + D-Glyceraldehyde (R02568, EC 4.1.2.13). Catalysed by fructose-bisphosphate aldolase, class II: fbaA.
  alpha-D-Glucose <=> beta-D-Glucose (R01602, EC 5.1.3.3). Catalysed by aldose 1-epimerase: gaLM (PPSC2_13145), yoxA (PPSC2_20615).
  beta-D-Glucose <=> beta-D-Glucose 6-phosphate. ATP + beta-D-Glucose <=> ADP + beta-D-Glucose 6-phosphate (R01600, EC 2.7.1.2). Catalysed by glucokinase: glcK1 (PPSC2_00900), glcK3 (PPSC2_01935).
  alpha-D-Glucose <=> alpha-D-Glucose 6-phosphate. ATP + alpha-D-Glucose <=> ADP + alpha-D-Glucose 6-phosphate (R01786, EC 2.7.1.2). Catalysed by glucokinase: glcK1, glcK3.
  D-Glucose 1-phosphate <=> alpha-D-Glucose 6-phosphate (R00959, EC 5.4.2.2). Catalysed by phosphoglucomutase: manB1 (PPSC2_23185).
  Butanal <=> Butanoyl-CoA. Butanal + CoA + NAD+ <=> Butanoyl-CoA + NADH + H+ (R01172, EC 1.2.1.10). Catalysed by acetaldehyde dehydrogenase / alcohol dehydrogenase: adhE.
  Butanoyl-CoA <=> Crotonoyl-CoA. Butanoyl-CoA + NAD+ <=> Crotonoyl-CoA + NADH + H+ (R01171, EC 1.3.1.44). Catalysed by enoyl-[acyl-carrier protein] reductase / trans-2-enoyl-CoA reductase (NAD+): PPSC2_08735, PPSC2_18575.
  D-Glucuronate <=> D-Fructuronate (R01482, EC 5.3.1.12). Catalysed by glucuronate isomerase: uxaC.
  L-Homoserine <=> O-Phospho-L-homoserine. ATP + L-Homoserine <=> ADP + O-Phospho-L-homoserine (R01771, EC 2.7.1.39). Catalysed by homoserine kinase: thrB (PPSC2_19325); homoserine kinase type II: hsk (PPSC2_04575).
  O-Phospho-L-homoserine <=> L-Threonine. O-Phospho-L-homoserine + H2O <=> L-Threonine + Orthophosphate (R01466, EC 4.2.3.1). Catalysed by threonine synthase: thrC (PPSC2_18210).
  L-Threonine <=> Glycine. L-Threonine <=> Glycine + Acetaldehyde (R00751, EC 4.1.2.48). Catalysed by threonine aldolase: ltaE (PPSC2_21990).
  L-Homoserine <=> L-Aspartate 4-semialdehyde. L-Homoserine + NAD+ <=> L-Aspartate 4-semialdehyde + NADH + H+ (R01773, EC 1.1.1.3). Catalysed by homoserine dehydrogenase: hom (PPSC2_19330).
  L-Homoserine <=> L-Aspartate 4-semialdehyde. L-Homoserine + NADP+ <=> L-Aspartate 4-semialdehyde + NADPH + H+ (R01775, EC 1.1.1.3). Catalysed by homoserine dehydrogenase: hom.
  L-Homoserine <=> O-Succinyl-L-homoserine. Succinyl-CoA + L-Homoserine <=> CoA + O-Succinyl-L-homoserine (R01777, EC 2.3.1.46). Catalysed by homoserine O-succinyltransferase/O-acetyltransferase: metA (PPSC2_07240).
  Pectin <=> Pectate. Pectin + n H2O <=> n Methanol + Pectate (R02362, EC 3.1.1.11). Catalysed by pectinesterase: PME2 (PPSC2_16055).
  Pectate <=> 4-(4-Deoxy-alpha-D-gluc-4-enuronosyl)-D-galacturonate. Pectate <=> 4-(4-Deoxy-alpha-D-gluc-4-enuronosyl)-D-galacturonate + Pectate (R02361, EC 4.2.2.2). Catalysed by pectate lyase: pel1 (PPSC2_18545); pectate lyase C: yvpA (PPSC2_04665).
  L-Rhamnose <=> L-Rhamnulose (R02437, EC 5.3.1.14). Catalysed by L-rhamnose isomerase: rhaA (PPSC2_24735); L-rhamnose isomerase / sugar isomerase: xylA1 (PPSC2_11285).
  L-Rhamnulose <=> L-Rhamnulose 1-phosphate. ATP + L-Rhamnulose <=> ADP + L-Rhamnulose 1-phosphate (R03014, EC 2.7.1.5). Catalysed by rhamnulokinase: yulC (PPSC2_11290), rhaB (PPSC2_24730).
  L-Rhamnulose 1-phosphate <=> (S)-Lactaldehyde + Glycerone phosphate. L-Rhamnulose 1-phosphate <=> Glycerone phosphate + (S)-Lactaldehyde (R02263, EC 4.1.2.19). Catalysed by rhamnulose-1-phosphate aldolase: rhaD (PPSC2_24740).
  (S)-Lactate <=> Pyruvate. (S)-Lactate + NAD+ <=> Pyruvate + NADH + H+ (R00703, EC 1.1.1.27). Catalysed by L-lactate dehydrogenase: ldh1 (PPSC2_02485), ldh3 (PPSC2_13220).
  D-Mannonate <=> D-Fructuronate. D-Mannonate + NAD+ <=> D-Fructuronate + NADH + H+ (R02454, EC 1.1.1.57). Catalysed by fructuronate reductase: uxuB (PPSC2_12165).
  LL-2,6-Diaminoheptanedioate <=> meso-2,6-Diaminoheptanedioate (R02735, EC 5.1.1.7). Catalysed by diaminopimelate epimerase: dapF (PPSC2_15485).
  meso-2,6-Diaminoheptanedioate <=> L-Lysine. meso-2,6-Diaminoheptanedioate <=> L-Lysine + CO2 (R00451, EC 4.1.1.20). Catalysed by diaminopimelate decarboxylase: lysA1 (PPSC2_14865), lysA3 (PPSC2_19905).
  D-Fructose <=> D-Fructose 1-phosphate. Protein N(pi)-phospho-L-histidine + D-Fructose <=> Protein histidine + D-Fructose 1-phosphate (R03232, EC 2.7.1.202). Catalysed by fructose PTS system EIIBC or EIIC component: fruA (PPSC2_08460).
  2-Carboxy-2,5-dihydro-5-oxofuran-2-acetate <=> 2-Oxo-2,3-dihydrofuran-5-acetate. 2-Carboxy-2,5-dihydro-5-oxofuran-2-acetate <=> 2-Oxo-2,3-dihydrofuran-5-acetate + CO2 (R03470, EC 4.1.1.44). Catalysed by 4-carboxymuconolactone decarboxylase: yphJ (PPSC2_08475).
  O-Phospho-L-serine <=> 3-Phosphonooxypyruvate. O-Phospho-L-serine + 2-Oxoglutarate <=> 3-Phosphonooxypyruvate + L-Glutamate (R04173, EC 2.6.1.52). Catalysed by phosphoserine aminotransferase: serC (PPSC2_07330).
  2,3,4,5-Tetrahydrodipicolinate <=> (2S,4S)-4-Hydroxy-2,3,4,5-tetrahydrodipicolinate. 2,3,4,5-Tetrahydrodipicolinate + NAD+ + H2O <=> (2S,4S)-4-Hydroxy-2,3,4,5-tetrahydrodipicolinate + NADH + H+ (R04198, EC 1.17.1.8). Catalysed by 4-hydroxy-tetrahydrodipicolinate reductase: dapB3 (PPSC2_14470).
  2,3,4,5-Tetrahydrodipicolinate <=> (2S,4S)-4-Hydroxy-2,3,4,5-tetrahydrodipicolinate. 2,3,4,5-Tetrahydrodipicolinate + NADP+ + H2O <=> (2S,4S)-4-Hydroxy-2,3,4,5-tetrahydrodipicolinate + NADPH + H+ (R04199, EC 1.17.1.8). Catalysed by 4-hydroxy-tetrahydrodipicolinate reductase: dapB3.
  N-Succinyl-LL-2,6-diaminoheptanedioate <=> N-Succinyl-2-L-amino-6-oxoheptanedioate. N-Succinyl-LL-2,6-diaminoheptanedioate + 2-Oxoglutarate <=> N-Succinyl-2-L-amino-6-oxoheptanedioate + L-Glutamate (R04475, EC 2.6.1.17). Catalysed by acetylornithine/N-succinyldiaminopimelate aminotransferase: argD (PPSC2_22915).
  3-Sulfocatechol <=> 2-Hydroxymuconate. 3-Sulfocatechol + Oxygen + H2O <=> 2-Hydroxymuconate + Sulfite (R07795, EC 1.13.11.2). Catalysed by catechol 2,3-dioxygenase: yfiE.
  Parathion <=> Paraoxon. Parathion + [Reduced NADPH---hemoprotein reductase] + Oxygen <=> Paraoxon + [Oxidized NADPH---hemoprotein reductase] + Sulfur + H2O (R05259, EC 1.14.14.1). Catalysed by cytochrome P450 / NADPH-cytochrome P450 reductase: PPSC2_17420.
  Chloroacetaldehyde <=> Chloroacetic acid. Chloroacetaldehyde + NAD+ + H2O <=> Chloroacetic acid + NADH + H+ (R05286, EC 1.2.1.3). Catalysed by aldehyde dehydrogenase (NAD+): fusE.
  Chloroacetic acid <=> Glycolate. Chloroacetic acid + H2O <=> Glycolate + Hydrochloric acid (R05287, EC 3.8.1.2). Catalysed by 2-haloacid dehalogenase: yfnB (PPSC2_02730), yjjG (PPSC2_12005).
  trans-3-Chloro-2-propene-1-ol <=> trans-3-Chloroallyl aldehyde. trans-3-Chloro-2-propene-1-ol + NAD+ <=> trans-3-Chloroallyl aldehyde + NADH + H+ (R05233, EC 1.1.1.1). Catalysed by S-(hydroxymethyl)glutathione dehydrogenase / alcohol dehydrogenase: adhB3; acetaldehyde dehydrogenase / alcohol dehydrogenase: adhE; alcohol dehydrogenase, propanol-preferring: adhA, adh3.
  trans-3-Chloroallyl aldehyde <=> trans-3-Chloroacrylic acid. trans-3-Chloroallyl aldehyde + H2O <=> trans-3-Chloroacrylic acid + 2 H+ (R05237, EC 1.2.1.3). Catalysed by aldehyde dehydrogenase (NAD+): fusE.
  cis-3-Chloro-2-propene-1-ol <=> cis-3-Chloroallyl aldehyde. cis-3-Chloro-2-propene-1-ol + NAD+ <=> cis-3-Chloroallyl aldehyde + NADH + H+ (R05234, EC 1.1.1.1). Catalysed by S-(hydroxymethyl)glutathione dehydrogenase / alcohol dehydrogenase: adhB3; acetaldehyde dehydrogenase / alcohol dehydrogenase: adhE; alcohol dehydrogenase, propanol-preferring: adhA, adh3.
  cis-3-Chloroallyl aldehyde <=> cis-3-Chloroacrylic acid. cis-3-Chloroallyl aldehyde + H2O <=> cis-3-Chloroacrylic acid + 2 H+ (R05238, EC 1.2.1.3). Catalysed by aldehyde dehydrogenase (NAD+): fusE.
  3-Vinylcatechol <=> 2-Hydroxy-6-oxoocta-2,4,7-trienoate. 3-Vinylcatechol + Oxygen <=> 2-Hydroxy-6-oxoocta-2,4,7-trienoate (R05404, EC 1.13.11.2). Catalysed by catechol 2,3-dioxygenase: yfiE.
  4-Chlorocatechol <=> 5-Chloro-2-hydroxymuconic semialdehyde. 4-Chlorocatechol + Oxygen <=> 5-Chloro-2-hydroxymuconic semialdehyde (R05406, EC 1.13.11.2). Catalysed by catechol 2,3-dioxygenase: yfiE.
  D-Mannonate <=> 2-Dehydro-3-deoxy-D-gluconate. D-Mannonate <=> 2-Dehydro-3-deoxy-D-gluconate + H2O (R05606, EC 4.2.1.8). Catalysed by mannonate dehydratase: uxuA (PPSC2_12170).
  1-Hydroxymethylnaphthalene <=> 1-Naphthaldehyde. 1-Hydroxymethylnaphthalene + NAD+ <=> 1-Naphthaldehyde + NADH + H+ (R06917, EC 1.1.1.1). Catalysed by S-(hydroxymethyl)glutathione dehydrogenase / alcohol dehydrogenase: adhB3; acetaldehyde dehydrogenase / alcohol dehydrogenase: adhE; alcohol dehydrogenase, propanol-preferring: adhA, adh3.
  (2-Naphthyl)methanol <=> 2-Naphthaldehyde. (2-Naphthyl)methanol + NAD+ <=> 2-Naphthaldehyde + NADH + H+ (R06927, EC 1.1.1.1). Catalysed by S-(hydroxymethyl)glutathione dehydrogenase / alcohol dehydrogenase: adhB3; acetaldehyde dehydrogenase / alcohol dehydrogenase: adhE; alcohol dehydrogenase, propanol-preferring: adhA, adh3.
  2-Phenylacetamide <=> Phenylacetic acid. 2-Phenylacetamide + H2O <=> Phenylacetic acid + Ammonia (R02540, EC 3.5.1.4). Catalysed by amidase: gatA1, gat.
  3-Hydroxy-5-oxohexanoate <=> 3-Hydroxy-5-oxohexanoyl-CoA. 3-Hydroxy-5-oxohexanoate + Acetyl-CoA <=> 3-Hydroxy-5-oxohexanoyl-CoA + Acetate (R07832, EC 2.8.3.8). Catalysed by acetate CoA/acetoacetate CoA-transferase alpha subunit: atoD (PPSC2_06050); acetate CoA/acetoacetate CoA-transferase beta subunit: atoA (PPSC2_06045).
  Benzamide <=> Benzoate. Benzamide + H2O <=> Benzoate + Ammonia (R05590, EC 3.5.1.4). Catalysed by amidase: gatA1, gat.
  2,4-Diamino-6-nitrotoluene <=> 2,4-Diamino-6-hydroxylaminotoluene (R08034, EC 1.2.7.1). Catalysed by pyruvate ferredoxin oxidoreductase alpha subunit: porA; pyruvate ferredoxin oxidoreductase gamma subunit: porG.
  scyllo-Inositol <=> 2,4,6/3,5-Pentahydroxycyclohexanone. scyllo-Inositol + NADP+ <=> 2,4,6/3,5-Pentahydroxycyclohexanone + NADPH + H+ (R09954, EC 1.1.1.-). Catalysed by scyllo-inositol 2-dehydrogenase (NADP+): yulF (PPSC2_04620), PPSC2_12930.
  Methanesulfonic acid <=> Sulfite. Methanesulfonic acid + Reduced FMN + Oxygen <=> FMN + Sulfite + H2O + Formaldehyde (R10206, EC 1.14.14.34, 1.14.14.5). Catalysed by FMN reductase: ssuE (PPSC2_10900).

Other genes on the map:
  kduI (PPSC2_24105): 5-keto-4-deoxyuronate isomerase [K01815; EC 5.3.1.17]
  kdgF (PPSC2_18485): cupin [K26933; EC 4.2.99.25]

The pathway described above: Microbial metabolism in diverse environments - Paenibacillus polymyxa SC2
KEGG pathway ppm01120

Modules complete in this genome:
  Formaldehyde assimilation, ribulose monophosphate pathway (M00345)
  Pentose phosphate pathway (Pentose phosphate cycle) (M00004)
  Pentose phosphate pathway, oxidative phase, glucose-6P => ribulose-5P (M00006)
  Pentose phosphate pathway, non-oxidative phase, fructose-6P => ribose-5P (M00007)
  Assimilatory nitrate reduction, nitrate => ammonia (M00531)
  Galacturonate degradation, bacteria, galacturonate => pyruvate + glyceraldehyde-3P (M00631)
  Phosphate acetyltransferase-acetate kinase pathway, acetyl-CoA => acetate (M00579)
  Pentose phosphate pathway, archaea, fructose-6P => ribose-5P (M00580)
  CAM (Crassulacean acid metabolism), dark (M00168)
